iHsaEC21 (MSBIDynamics/HMPV-Host-VBOF): mucin core 1 and core 2 O-glycosylation
Organism: an organism or community that the file does not name
5 reactions and 32 genes.
The model file names no subsystems; reactions are grouped by the subsystem or pathway that their identifiers have in BiGG, VMH, KEGG or MetaCyc, so a group may be only a fragment of its pathway.

1. 2.4.1.102-RXN
   T antigen (core 1) + 2 UDP-N-acetyl-D-glucosamine <=> Core2 g + H+ + UDP  (CCO-GOLGI-LUM)
   Genes: GCNT6 or GCNT4 or GCNT3 or GCNT7 or GCNT1

2. 2.4.1.146-RXN
   core 2 + UDP-N-acetyl-D-glucosamine <=> O-3-{N-acetyl-beta-D-glucosaminyl-(1->3)-beta-D-galactosyl-(1->3)-[N-acetyl-beta-D-glucosaminyl-(1->6)]-N-acetyl-alpha-D-galactosaminyl}-L-seryl/threonyl-[protein] + H+ + UDP  (CCO-CYTOSOL)
   Genes: B3GNT3

3. 2.4.1.41-RXN
   UDP-N-acetyl-alpha-D-galactosamine + a [glycoprotein]-(L-serine/L-threonine) <=> an N-acetyl-alpha-D-galactosalaminyl-[glycoprotein] + UDP + H+  (CCO-CYTOSOL)
   Genes: GALNT11 or GALNT10 or GALNTL4 or GALNTL1 or GALNT14 or GALNT5 or GALNT15 or WBSCR17 or GALNT1 or GALNT6 or GALNT8 or GALNT4 or GALNT12 or GALNT7 or GALNTL6 or GALNT3 or GALNT13 or GALNT2 or GALNT9

4. 2.4.1.122-RXN
   an N-acetyl-alpha-D-galactosalaminyl-[glycoprotein] + UDPgalactose <=> core 1 + UDP + H+  (CCO-CYTOSOL)
   Genes: B3GALT2 or B3GALT5 or B3GALT4 or C1GALT1C1 or C1GALT1

5. 2.4.99.4-RXN
   CMP-N-acetyl-beta-neuraminate + core 1 <=> an N-acetyl-alpha-neuraminyl-(2->3)-beta-D-galactosyl-(1->3)-N-acetyl-alpha-D-galactosaminyl-[glycoprotein] + CMP + H+  (CCO-CYTOSOL)
   Genes: ST3GAL2 or ST3GAL1

Genes: B3GALT2, B3GALT5, B3GALT4, C1GALT1C1, C1GALT1, GCNT6, GCNT4, GCNT3, GCNT7, GCNT1, ST3GAL2, ST3GAL1, B3GNT3, GALNT11, GALNT10, GALNTL4, GALNTL1, GALNT14, GALNT5, GALNT15, WBSCR17, GALNT1, GALNT6, GALNT8, GALNT4, GALNT12, GALNT7, GALNTL6, GALNT3, GALNT13, GALNT2, GALNT9